# Microbial metabolism in diverse environments - Rossellomorea sedimentorum
KEGG pathway rsj01120
Organism: Rossellomorea sedimentorum (Prokaryotes > Bacteria > Bacilli > Rossellomorea)
Genes are placed on KEGG's reference pathway by orthology. The organism may not use every step.
Only part of this genome's gene assignments is listed here.
Class: Pathway map

## Pentose phosphate pathway, non-oxidative phase, fructose-6P => ribose-5P (module M00007, complete in this genome)
1. D-Fructose 6-phosphate + D-Glyceraldehyde 3-phosphate <=> D-Erythrose 4-phosphate + D-Xylulose 5-phosphate (R01067, EC 2.2.1.1). Catalysed by transketolase: tkt (V1502_08045).
2. D-Erythrose 4-phosphate + D-Fructose 6-phosphate <=> Sedoheptulose 7-phosphate + D-Glyceraldehyde 3-phosphate. Sedoheptulose 7-phosphate + D-Glyceraldehyde 3-phosphate <=> D-Erythrose 4-phosphate + D-Fructose 6-phosphate (R08575, EC 2.2.1.2). Catalysed by transaldolase: fsa (V1502_19590).
3. Sedoheptulose 7-phosphate + D-Glyceraldehyde 3-phosphate <=> D-Ribose 5-phosphate + D-Xylulose 5-phosphate (R01641, EC 2.2.1.1). Catalysed by transketolase: tkt.
4. D-Xylulose 5-phosphate <=> D-Ribulose 5-phosphate. D-Ribulose 5-phosphate <=> D-Xylulose 5-phosphate (R01529, EC 5.1.3.1). Catalysed by ribulose-phosphate 3-epimerase: rpe (V1502_07065).
5. D-Ribulose 5-phosphate <=> D-Ribose 5-phosphate. D-Ribose 5-phosphate <=> D-Ribulose 5-phosphate (R01056, EC 5.3.1.6). Catalysed by ribose 5-phosphate isomerase B: rpiB (V1502_19510).

## Pentose phosphate pathway (Pentose phosphate cycle) (module M00004, partly present)
1. beta-D-Glucose 6-phosphate <=> D-Glucono-1,5-lactone 6-phosphate. beta-D-Glucose 6-phosphate + NADP+ <=> D-Glucono-1,5-lactone 6-phosphate + NADPH + H+ (R02736, EC 1.1.1.363, 1.1.1.49). Catalysed by glucose-6-phosphate 1-dehydrogenase: zwf (V1502_14090). Alternatively: beta-D-Glucose 6-phosphate + NAD+ <=> D-Glucono-1,5-lactone 6-phosphate + NADH + H+ (R10907, EC 1.1.1.363). Catalysed by glucose-6-phosphate 1-dehydrogenase: zwf.
2. D-Glucono-1,5-lactone 6-phosphate <=> 6-Phospho-D-gluconate. Reaction R02035.
3. 6-Phospho-D-gluconate <=> D-Ribulose 5-phosphate. 6-Phospho-D-gluconate + NADP+ <=> D-Ribulose 5-phosphate + CO2 + NADPH + H+ (R01528, EC 1.1.1.44). Catalysed by 6-phosphogluconate dehydrogenase: gndA (V1502_14105), gnd (V1502_18280). Alternatively: 6-Phospho-D-gluconate + NAD+ <=> D-Ribulose 5-phosphate + CO2 + NADH + H+ (R10221, EC 1.1.1.343). Catalysed by 6-phosphogluconate dehydrogenase: gndA, gnd.
4. D-Ribulose 5-phosphate <=> D-Xylulose 5-phosphate. Reaction R01529 (rpe), as in step 4 of module M00007.
5. From the product of step 3: D-Ribulose 5-phosphate <=> D-Ribose 5-phosphate. Reaction R01056 (rpiB), as in step 5 of module M00007.
6. D-Ribose 5-phosphate + D-Xylulose 5-phosphate <=> Sedoheptulose 7-phosphate + D-Glyceraldehyde 3-phosphate. Reaction R01641 (tkt), as in step 3 of module M00007.
7. Sedoheptulose 7-phosphate + D-Glyceraldehyde 3-phosphate <=> D-Erythrose 4-phosphate + D-Fructose 6-phosphate. Reaction R08575 (fsa), as in step 2 of module M00007.
8. D-Erythrose 4-phosphate + D-Xylulose 5-phosphate <=> D-Fructose 6-phosphate + D-Glyceraldehyde 3-phosphate. Reaction R01067 (tkt), as in step 1 of module M00007.
9. D-Fructose 6-phosphate <=> alpha-D-Glucose 6-phosphate. Reaction R13199.
10. alpha-D-Glucose 6-phosphate <=> beta-D-Glucose 6-phosphate. Reaction R02739.

## Reductive citrate cycle (Arnon-Buchanan cycle) (module M00173, partly present)
1. Acetyl-CoA <=> Pyruvate. Reaction R01196 or R10866.
2. Pyruvate <=> Phosphoenolpyruvate. Reaction R00199 or R00206.
3. Phosphoenolpyruvate <=> Oxaloacetate. Reaction R00345.
* Alternative to steps 2-3: Pyruvate <=> Oxaloacetate. ATP + Pyruvate + HCO3- <=> ADP + Orthophosphate + Oxaloacetate (R00344, EC 6.4.1.1). Catalysed by pyruvate carboxylase: pyc (V1502_06600).
4. Oxaloacetate <=> (S)-Malate. (S)-Malate + NAD+ <=> Oxaloacetate + NADH + H+ (R00342, EC 1.1.1.37). Catalysed by malate dehydrogenase: mdh (V1502_15905).
5. (S)-Malate <=> Fumarate. (S)-Malate <=> Fumarate + H2O (R01082, EC 4.2.1.2). Catalysed by fumarate hydratase, class II: fumC (V1502_05080).
6. Fumarate <=> Succinate. Quinone + Succinate <=> Hydroquinone + Fumarate (R02164, EC 1.3.5.1). Catalysed by succinate dehydrogenase flavoprotein subunit: sdhA (V1502_15660); succinate dehydrogenase iron-sulfur subunit: sdhB (V1502_15655).
7. Succinate <=> Succinyl-CoA. ATP + Succinate + CoA <=> ADP + Orthophosphate + Succinyl-CoA (R00405, EC 6.2.1.5). Catalysed by succinyl-CoA synthetase alpha subunit: sucD (V1502_07225); succinyl-CoA synthetase beta subunit: sucC (V1502_07220).
8. Succinyl-CoA <=> 2-Oxoglutarate. Reaction R01197.
9. 2-Oxoglutarate <=> Isocitrate. Isocitrate + NADP+ <=> 2-Oxoglutarate + CO2 + NADPH + H+ (R00267, EC 1.1.1.42). Catalysed by isocitrate dehydrogenase: icd (V1502_15910).
10. Isocitrate <=> cis-Aconitate. Isocitrate <=> cis-Aconitate + H2O (R01900, EC 4.2.1.3). Catalysed by aconitate hydratase A / 2-methylisocitrate dehydratase: acnA (V1502_09040).
11. cis-Aconitate <=> Citrate. Citrate <=> cis-Aconitate + H2O (R01325, EC 4.2.1.3). Catalysed by aconitate hydratase A / 2-methylisocitrate dehydratase: acnA.
12. Citrate <=> (3S)-Citryl-CoA. Reaction R01322.
13. (3S)-Citryl-CoA <=> Oxaloacetate + Acetyl-CoA. Reaction R00354.

## Reductive pentose phosphate cycle (Calvin cycle) (module M00165, partly present)
1. CO2 + D-Ribulose 1,5-bisphosphate <=> 3-Phospho-D-glycerate. Reaction R00024.
2. 3-Phospho-D-glycerate <=> 3-Phospho-D-glyceroyl phosphate. Reaction R01512.
3. 3-Phospho-D-glyceroyl phosphate <=> D-Glyceraldehyde 3-phosphate. D-Glyceraldehyde 3-phosphate + Orthophosphate + NAD+ <=> 3-Phospho-D-glyceroyl phosphate + NADH + H+ (R01061, EC 1.2.1.12). Catalysed by glyceraldehyde 3-phosphate dehydrogenase (phosphorylating): gap (V1502_17845).
4. D-Glyceraldehyde 3-phosphate <=> Glycerone phosphate (R01015, EC 5.3.1.1). Catalysed by triosephosphate isomerase (TIM): tpiA (V1502_17835).
5. D-Glyceraldehyde 3-phosphate + Glycerone phosphate <=> D-Fructose 1,6-bisphosphate. Reaction R01068.
6. D-Fructose 1,6-bisphosphate <=> D-Fructose 6-phosphate. D-Fructose 1,6-bisphosphate + H2O <=> D-Fructose 6-phosphate + Orthophosphate (R00762, EC 3.1.3.11). Catalysed by fructose-1,6-bisphosphatase II: glpX (V1502_19580).
7. D-Fructose 6-phosphate + D-Glyceraldehyde 3-phosphate <=> D-Erythrose 4-phosphate + D-Xylulose 5-phosphate. Reaction R01067 (tkt), as in step 1 of module M00007.
8. D-Erythrose 4-phosphate + Glycerone phosphate <=> Sedoheptulose 1,7-bisphosphate. Reaction R01829.
9. From the product of step 7: D-Erythrose 4-phosphate + D-Fructose 6-phosphate <=> Sedoheptulose 7-phosphate + D-Glyceraldehyde 3-phosphate. Reaction R08575 (fsa), as in step 2 of module M00007.
10. From the product of step 8: Sedoheptulose 1,7-bisphosphate <=> Sedoheptulose 7-phosphate. Reaction R01845.
11. Sedoheptulose 7-phosphate + D-Glyceraldehyde 3-phosphate <=> D-Ribose 5-phosphate + D-Xylulose 5-phosphate. Reaction R01641 (tkt), as in step 3 of module M00007.
12. D-Ribose 5-phosphate <=> D-Ribulose 5-phosphate. Reaction R01056 (rpiB), as in step 5 of module M00007.
13. From the product of step 11: D-Xylulose 5-phosphate <=> D-Ribulose 5-phosphate. Reaction R01529 (rpe), as in step 4 of module M00007.
14. D-Ribulose 5-phosphate <=> D-Ribulose 1,5-bisphosphate. Reaction R01523.

## Further reactions
* Acetyl-CoA <=> Malonyl-CoA. ATP + Acetyl-CoA + HCO3- <=> ADP + Orthophosphate + Malonyl-CoA (R00742, EC 6.4.1.2). Catalysed by acetyl-CoA carboxylase carboxyl transferase subunit beta: accD (V1502_15945).
* (S)-3-Hydroxybutanoyl-CoA <=> Acetoacetyl-CoA. (S)-3-Hydroxybutanoyl-CoA + NAD+ <=> Acetoacetyl-CoA + NADH + H+ (R01975, EC 1.1.1.35). Catalysed by 3-hydroxyacyl-CoA dehydrogenase: V1502_17570.
* Acetoacetyl-CoA <=> Acetyl-CoA. 2 Acetyl-CoA <=> CoA + Acetoacetyl-CoA (R00238, EC 2.3.1.9). Catalysed by acetyl-CoA C-acetyltransferase: V1502_05580.
* Catechol <=> 2-Hydroxymuconate semialdehyde. Catechol + Oxygen <=> 2-Hydroxymuconate semialdehyde (R00816, EC 1.13.11.2). Catalysed by catechol 2,3-dioxygenase: V1502_02800.
* 4-Methylcatechol <=> 2-Hydroxy-5-methyl-cis,cis-muconic semialdehyde. 4-Methylcatechol + Oxygen <=> 2-Hydroxy-5-methyl-cis,cis-muconic semialdehyde (R05295, EC 1.13.11.2). Catalysed by catechol 2,3-dioxygenase: V1502_02800.
* Oxaloacetate + Acetyl-CoA <=> Citrate. Citrate + CoA <=> Acetyl-CoA + H2O + Oxaloacetate (R00351, EC 2.3.3.5). Catalysed by 2-methylcitrate synthase: citZ (V1502_15915).
* Isocitrate <=> Oxalosuccinate. Isocitrate + NADP+ <=> Oxalosuccinate + NADPH + H+ (R01899, EC 1.1.1.42). Catalysed by isocitrate dehydrogenase: icd.
* Oxalosuccinate <=> 2-Oxoglutarate. Oxalosuccinate <=> 2-Oxoglutarate + CO2 (R00268, EC 1.1.1.42). Catalysed by isocitrate dehydrogenase: icd.
* Glycine <=> L-Serine. 5,10-Methylenetetrahydrofolate + Glycine + H2O <=> Tetrahydrofolate + L-Serine (R00945, EC 2.1.2.1). Catalysed by glycine hydroxymethyltransferase: glyA (V1502_19500).
* 2-Phospho-D-glycerate <=> Phosphoenolpyruvate. 2-Phospho-D-glycerate <=> Phosphoenolpyruvate + H2O (R00658, EC 4.2.1.11). Catalysed by enolase 1/2/3: eno (V1502_17825).
* Phenylacetic acid <=> Phenylacetyl-CoA. ATP + Phenylacetic acid + CoA <=> AMP + Diphosphate + Phenylacetyl-CoA (R02539, EC 6.2.1.30). Catalysed by phenylacetate-CoA ligase: paaK (V1502_03745).
* Phenylacetyl-CoA <=> 2-(1,2-Epoxy-1,2-dihydrophenyl)acetyl-CoA. Phenylacetyl-CoA + Oxygen + NADPH + H+ <=> 2-(1,2-Epoxy-1,2-dihydrophenyl)acetyl-CoA + H2O + NADP+ (R09838, EC 1.14.13.149). Catalysed by ring-1,2-phenylacetyl-CoA epoxidase subunit PaaA: paaA (V1502_03750); ring-1,2-phenylacetyl-CoA epoxidase subunit PaaB: paaB (V1502_03755); ring-1,2-phenylacetyl-CoA epoxidase subunit PaaC: paaC (V1502_03760); ring-1,2-phenylacetyl-CoA epoxidase subunit PaaD: paaD (V1502_03765).
* Acetyl phosphate <=> Acetyl-CoA. Acetyl-CoA + Orthophosphate <=> CoA + Acetyl phosphate (R00230, EC 2.3.1.8). Catalysed by phosphate acetyltransferase: pta (V1502_19750).
* Acetate <=> Acetyl-CoA. ATP + Acetate + CoA <=> AMP + Diphosphate + Acetyl-CoA (R00235, EC 6.2.1.1). Catalysed by acetyl-CoA synthetase: mbcS (V1502_16095), acsA (V1502_16170).
* (2R)-3-Sulfolactate <=> 3-Sulfopyruvate. (2R)-3-Sulfolactate + NAD+ <=> 3-Sulfopyruvate + NADH + H+ (R07136, EC 1.1.1.37). Catalysed by malate dehydrogenase: mdh.
* 4-Phospho-L-aspartate <=> L-Aspartate 4-semialdehyde. L-Aspartate 4-semialdehyde + Orthophosphate + NADP+ <=> 4-Phospho-L-aspartate + NADPH + H+ (R02291, EC 1.2.1.11). Catalysed by aspartate-semialdehyde dehydrogenase: asd (V1502_07560).
* D-Fructose 6-phosphate <=> D-Fructose 1,6-bisphosphate. ATP + D-Fructose 6-phosphate <=> ADP + D-Fructose 1,6-bisphosphate (R00756, EC 2.7.1.11). Catalysed by 6-phosphofructokinase 1: pfkA (V1502_15935).
* Oxaloacetate <=> Phosphoenolpyruvate. ATP + Oxaloacetate <=> ADP + Phosphoenolpyruvate + CO2 (R00341, EC 4.1.1.49). Catalysed by phosphoenolpyruvate carboxykinase (ATP): pckA (V1502_16585).
* (Z)-But-2-ene-1,2,3-tricarboxylate <=> (2S,3R)-3-Hydroxybutane-1,2,3-tricarboxylate. (2S,3R)-3-Hydroxybutane-1,2,3-tricarboxylate <=> (Z)-But-2-ene-1,2,3-tricarboxylate + H2O (R04425, EC 4.2.1.99). Catalysed by aconitate hydratase A / 2-methylisocitrate dehydratase: acnA.
* Acetaldehyde <=> Acetate. Acetaldehyde + NADP+ + H2O <=> Acetate + NADPH + H+ (R00711, EC 1.2.1.-). Catalysed by aldehyde dehydrogenase: adh (V1502_01765).
* (S)-Malate <=> Glyoxylate. (S)-Malate + CoA <=> Acetyl-CoA + H2O + Glyoxylate (R00472, EC 2.3.3.9). Catalysed by malate synthase: V1502_02285.
* Pyruvate <=> Phosphoenolpyruvate. ATP + Pyruvate <=> ADP + Phosphoenolpyruvate (R00200, EC 2.7.1.40). Catalysed by pyruvate kinase: pyk (V1502_15930).
* Pyruvate <=> Acetyl-CoA. Pyruvate + CoA + NAD+ <=> Acetyl-CoA + CO2 + NADH + H+ (R00209, EC 1.2.1.104). Catalysed by pyruvate dehydrogenase E1 component subunit alpha: pdhA (V1502_03835), pdhA (V1502_06470); dihydrolipoyl dehydrogenase: V1502_03850.
* 2-Oxoglutarate <=> Succinyl-CoA. 2-Oxoglutarate + CoA + NAD+ <=> Succinyl-CoA + CO2 + NADH + H+ (R08549, EC 1.2.1.105). Catalysed by dihydrolipoyl dehydrogenase: V1502_03850; 2-oxoglutarate dehydrogenase E2 component (dihydrolipoamide succinyltransferase): odhB (V1502_12440).
* L-Glutamyl-tRNA(Glu) <=> (S)-4-Amino-5-oxopentanoate. L-Glutamyl-tRNA(Glu) + NADPH + H+ <=> (S)-4-Amino-5-oxopentanoate + tRNA(Glu) + NADP+ (R04109, EC 1.2.1.70). Catalysed by glutamyl-tRNA reductase: hemA (V1502_15550).
* 5-Aminolevulinate <=> Porphobilinogen. 2 5-Aminolevulinate <=> Porphobilinogen + 2 H2O (R00036, EC 4.2.1.24). Catalysed by porphobilinogen synthase: hemB (V1502_15530).
* Porphobilinogen <=> Hydroxymethylbilane. 4 Porphobilinogen + H2O <=> Hydroxymethylbilane + 4 Ammonia (R00084, EC 2.5.1.61). Catalysed by hydroxymethylbilane synthase: hemC (V1502_15540).
* Isocitrate <=> Glyoxylate. Isocitrate <=> Succinate + Glyoxylate (R00479, EC 4.1.3.1). Catalysed by isocitrate/methylisocitrate lyase: aceA (V1502_02290).
* Glycerone phosphate <=> Methylglyoxal. Glycerone phosphate <=> Methylglyoxal + Orthophosphate (R01016, EC 4.2.3.3). Catalysed by methylglyoxal synthase: mgsA (V1502_13485).
* D-Lysine <=> 6-Amino-2-oxohexanoate. D-Lysine + 2-Oxo acid <=> 6-Amino-2-oxohexanoate + D-Amino acid (R02851, EC 2.6.1.21). Catalysed by D-alanine transaminase: dat (V1502_16420).
* L-Serine <=> O-Acetyl-L-serine. L-Serine + Acetyl-CoA <=> O-Acetyl-L-serine + CoA (R00586, EC 2.3.1.30). Catalysed by serine O-acetyltransferase: cysE (V1502_00630).
* Hydrogen sulfide + O-Acetyl-L-serine <=> Acetate + L-Cysteine. O-Acetyl-L-serine + Hydrogen sulfide <=> L-Cysteine + Acetate (R00897, EC 2.5.1.47). Catalysed by cysteine synthase: cysK (V1502_00460), cysK (V1502_16370).
* L-Serine <=> 5,10-Methylenetetrahydromethanopterin. L-Serine + 5,6,7,8-Tetrahydromethanopterin <=> 5,10-Methylenetetrahydromethanopterin + Glycine + H2O (R09099, EC 2.1.2.1). Catalysed by glycine hydroxymethyltransferase: glyA.
* 2-Phospho-D-glycerate <=> 3-Phospho-D-glycerate (R01518, EC 5.4.2.11, 5.4.2.12). Catalysed by 2,3-bisphosphoglycerate-dependent phosphoglycerate mutase: V1502_14080; 2,3-bisphosphoglycerate-independent phosphoglycerate mutase: gpmI (V1502_17830).
* Homogentisate <=> 4-Maleylacetoacetate. Homogentisate + Oxygen <=> 4-Maleylacetoacetate (R02519, EC 1.13.11.5). Catalysed by homogentisate 1,2-dioxygenase: V1502_03875.
* 2,3-Dihydroxytoluene <=> 2-Hydroxy-6-keto-2,4-heptadienoate. 2,3-Dihydroxytoluene + Oxygen <=> 2-Hydroxy-6-keto-2,4-heptadienoate (R04089, EC 1.13.11.2). Catalysed by catechol 2,3-dioxygenase: V1502_02800.
* D-Gluconic acid <=> 6-Phospho-D-gluconate. ATP + D-Gluconic acid <=> ADP + 6-Phospho-D-gluconate (R01737, EC 2.7.1.12). Catalysed by gluconokinase: gntK (V1502_18275).
* L-Aspartate 4-semialdehyde <=> (2S,4S)-4-Hydroxy-2,3,4,5-tetrahydrodipicolinate. L-Aspartate 4-semialdehyde + Pyruvate <=> (2S,4S)-4-Hydroxy-2,3,4,5-tetrahydrodipicolinate + H2O (R10147, EC 4.3.3.7). Catalysed by 4-hydroxy-tetrahydrodipicolinate synthase: dapA (V1502_07570).
* 3-Hydroxypimeloyl-CoA <=> 3-Oxopimeloyl-CoA. 3-Hydroxypimeloyl-CoA + NAD+ <=> 3-Oxopimeloyl-CoA + NADH + H+ (R05305, EC 1.1.1.35). Catalysed by 3-hydroxyacyl-CoA dehydrogenase: V1502_17570.
* Ammonia <=> L-Glutamine. ATP + L-Glutamate + Ammonia <=> ADP + Orthophosphate + L-Glutamine (R00253, EC 6.3.1.2). Catalysed by glutamine synthetase: glnA (V1502_07855).
* Acrylic acid <=> Acrylamide. Acrylic acid + Ammonia <=> Acrylamide + H2O (R05551, EC 3.5.1.4). Catalysed by amidase: V1502_12600.
* 3'-Phosphoadenylyl sulfate <=> Adenylyl sulfate. 3'-Phosphoadenylyl sulfate + H2O <=> Adenylyl sulfate + Orthophosphate (R00508, EC 3.1.3.7). Catalysed by bifunctional oligoribonuclease and PAP phosphatase NrnA: V1502_15975.
* D-Glucose 1-phosphate <=> UDP-glucose. UTP + D-Glucose 1-phosphate <=> Diphosphate + UDP-glucose (R00289, EC 2.7.7.9). Catalysed by UTP--glucose-1-phosphate uridylyltransferase: galU (V1502_18415), galU (V1502_18935).
* beta-D-Glucose <=> beta-D-Glucose 6-phosphate. ATP + beta-D-Glucose <=> ADP + beta-D-Glucose 6-phosphate (R01600, EC 2.7.1.2). Catalysed by glucokinase: V1502_14530.
* alpha-D-Glucose <=> alpha-D-Glucose 6-phosphate. ATP + alpha-D-Glucose <=> ADP + alpha-D-Glucose 6-phosphate (R01786, EC 2.7.1.2). Catalysed by glucokinase: V1502_14530.
* L-Threonine <=> Glycine. L-Threonine <=> Glycine + Acetaldehyde (R00751, EC 4.1.2.48). Catalysed by threonine aldolase: ltaE (V1502_12105).
* L-Homoserine <=> O-Succinyl-L-homoserine. Succinyl-CoA + L-Homoserine <=> CoA + O-Succinyl-L-homoserine (R01777, EC 2.3.1.46). Catalysed by homoserine O-acetyltransferase/O-succinyltransferase: metX (V1502_18070).
* LL-2,6-Diaminoheptanedioate <=> meso-2,6-Diaminoheptanedioate (R02735, EC 5.1.1.7). Catalysed by diaminopimelate epimerase: dapF (V1502_12745).
* meso-2,6-Diaminoheptanedioate <=> L-Lysine. meso-2,6-Diaminoheptanedioate <=> L-Lysine + CO2 (R00451, EC 4.1.1.20). Catalysed by diaminopimelate decarboxylase: lysA (V1502_13890).
* D-Allose 6-phosphate <=> D-Allulose 6-phosphate (R09030, EC 5.3.1.6). Catalysed by ribose 5-phosphate isomerase B: rpiB.
* 2,3,4,5-Tetrahydrodipicolinate <=> (2S,4S)-4-Hydroxy-2,3,4,5-tetrahydrodipicolinate. 2,3,4,5-Tetrahydrodipicolinate + NAD+ + H2O <=> (2S,4S)-4-Hydroxy-2,3,4,5-tetrahydrodipicolinate + NADH + H+ (R04198, EC 1.17.1.8). Catalysed by 4-hydroxy-tetrahydrodipicolinate reductase: dapB (V1502_13490).
* 2,3,4,5-Tetrahydrodipicolinate <=> (2S,4S)-4-Hydroxy-2,3,4,5-tetrahydrodipicolinate. 2,3,4,5-Tetrahydrodipicolinate + NADP+ + H2O <=> (2S,4S)-4-Hydroxy-2,3,4,5-tetrahydrodipicolinate + NADPH + H+ (R04199, EC 1.17.1.8). Catalysed by 4-hydroxy-tetrahydrodipicolinate reductase: dapB.
* 3-Sulfocatechol <=> 2-Hydroxymuconate. 3-Sulfocatechol + Oxygen + H2O <=> 2-Hydroxymuconate + Sulfite (R07795, EC 1.13.11.2). Catalysed by catechol 2,3-dioxygenase: V1502_02800.
* 3-Vinylcatechol <=> 2-Hydroxy-6-oxoocta-2,4,7-trienoate. 3-Vinylcatechol + Oxygen <=> 2-Hydroxy-6-oxoocta-2,4,7-trienoate (R05404, EC 1.13.11.2). Catalysed by catechol 2,3-dioxygenase: V1502_02800.
* 4-Chlorocatechol <=> 5-Chloro-2-hydroxymuconic semialdehyde. 4-Chlorocatechol + Oxygen <=> 5-Chloro-2-hydroxymuconic semialdehyde (R05406, EC 1.13.11.2). Catalysed by catechol 2,3-dioxygenase: V1502_02800.
* 2-Phenylacetamide <=> Phenylacetic acid. 2-Phenylacetamide + H2O <=> Phenylacetic acid + Ammonia (R02540, EC 3.5.1.4). Catalysed by amidase: V1502_12600.
* Benzamide <=> Benzoate. Benzamide + H2O <=> Benzoate + Ammonia (R05590, EC 3.5.1.4). Catalysed by amidase: V1502_12600.

## Modules complete in this genome
* Pentose phosphate pathway, non-oxidative phase, fructose-6P => ribose-5P (M00007)
* Phosphate acetyltransferase-acetate kinase pathway, acetyl-CoA => acetate (M00579)
